A KEGG organism pathway
Organism: Desulfitobacterium hafniense Y51 (Prokaryotes > Bacteria > Clostridia > Desulfitobacterium)
Projected from a reference pathway through KEGG orthologs, so not all of it need apply to this organism.

Genes
  DSY0463: hypothetical protein [K03043; EC 2.7.7.6]
  DSY0464: hypothetical protein [K03046; EC 2.7.7.6]
  DSY0499: hypothetical protein [K03040; EC 2.7.7.6]
  DSY2728: hypothetical protein [K03060; EC 2.7.7.6]
  DSY4945: hypothetical protein [K03048]

This pathway is RNA polymerase - Desulfitobacterium hafniense Y51.
KEGG pathway dsy03020
Class: Genetic Information Processing > Transcription
